Transport reactions in Homo sapiens (part 1 of 22)
Subsystem of blankName (saracardoso/Metabolic_Models), a genome-scale metabolic model of Homo sapiens. It holds 4034 reactions and 586 genes.

1. MAR07294
   glucosyl-(alpha-D-mannosyl)6-beta-D-mannosyl-diacetylchitobiosyl-L-asparagine (protein) [endoplasmic reticulum] -> glucosyl-(alpha-D-mannosyl)6-beta-D-mannosyl-diacetylchitobiosyl-L-asparagine (protein) [Golgi apparatus]
   MetaNetX MNXR99837

2. MAR07295
   (alpha-D-Glucosyl)3-(alpha-D-mannosyl)8-beta-D-mannosyl-diacetylchitobiosyl-L-asparagine (protein) [endoplasmic reticulum] -> (alpha-D-Glucosyl)3-(alpha-D-mannosyl)8-beta-D-mannosyl-diacetylchitobiosyl-L-asparagine (protein) [Golgi apparatus]
   MetaNetX MNXR99853 Closed in the default model.

3. MAR07296
   (alpha-D-Glucosyl)2-(alpha-D-mannosyl)8-beta-D-mannosyl-diacetylchitobiosyl-L-asparagine (protein) [endoplasmic reticulum] -> (alpha-D-Glucosyl)2-(alpha-D-mannosyl)8-beta-D-mannosyl-diacetylchitobiosyl-L-asparagine (protein) [Golgi apparatus]
   MetaNetX MNXR99851 Closed in the default model.

4. MAR07297
   (alpha-D-Glucosyl)-(alpha-D-mannosyl)8-beta-D-mannosyl-diacetylchitobiosyl-L-asparagine (protein) [endoplasmic reticulum] -> (alpha-D-Glucosyl)-(alpha-D-mannosyl)8-beta-D-mannosyl-diacetylchitobiosyl-L-asparagine (protein) [Golgi apparatus]
   MetaNetX MNXR99840 Closed in the default model.

5. MAR07298
   glucosyl-(alpha-D-mannosyl)7-beta-D-mannosyl-diacetylchitobiosyl-L-asparagine, isoform B (protein) [endoplasmic reticulum] -> glucosyl-(alpha-D-mannosyl)7-beta-D-mannosyl-diacetylchitobiosyl-L-asparagine, isoform B (protein) [Golgi apparatus]
   MetaNetX MNXR99838 Closed in the default model.

6. MAR07299
   glucosyl-(alpha-D-mannosyl)7-beta-D-mannosyl-diacetylchitobiosyl-L-asparagine, isoform C (protein) [endoplasmic reticulum] -> glucosyl-(alpha-D-mannosyl)7-beta-D-mannosyl-diacetylchitobiosyl-L-asparagine, isoform C (protein) [Golgi apparatus]
   MetaNetX MNXR99839 Closed in the default model.

7. MAR07300
   (alpha-D-mannosyl)7-beta-D-mannosyl-diacetylchitobiosyl-L-asparagine, isoform B (protein) [endoplasmic reticulum] -> (alpha-D-mannosyl)7-beta-D-mannosyl-diacetylchitobiosyl-L-asparagine, isoform B (protein) [Golgi apparatus]
   MetaNetX MNXR101323 Closed in the default model.

8. MAR02514
   (4Z,7Z,10Z,13Z,16Z,19Z)-docosahexaenoyl-CoA [cytosol] <-> (4Z,7Z,10Z,13Z,16Z,19Z)-docosahexaenoyl-CoA [peroxisome]

9. MAR02412
   (4Z,7Z,10Z,13Z,16Z)-docosapentaenoyl-CoA [cytosol] <-> (4Z,7Z,10Z,13Z,16Z)-docosapentaenoyl-CoA [peroxisome]

10. MAR03106
   acetyl-CoA [cytosol] -> acetyl-CoA [peroxisome] Closed in the default model.

11. MAR03481
   phytanoyl-CoA [cytosol] <-> phytanoyl-CoA [peroxisome]
   Genes: SCP2

12. MAR03517
   4(R),8-dimethyl-nonanoyl-CoA [cytosol] <-> 4(R),8-dimethyl-nonanoyl-CoA [peroxisome]

13. MAR01619, EC 6.2.1.7
   3alpha,7alpha,12alpha-trihydroxy-5beta-cholestanate [cytosol] -> 3alpha,7alpha,12alpha-trihydroxy-5beta-cholestanate [endoplasmic reticulum]
   Genes: SLC27A5 or SLC27A2
   Evidence: PMID 12543708
   MetaNetX MNXR104803 Closed in the default model.

14. MAR01620, EC 6.2.1.7
   3alpha,7alpha,12alpha-trihydroxy-5beta-cholestanate [cytosol] <-> 3alpha,7alpha,12alpha-trihydroxy-5beta-cholestanate [mitochondria]
   Genes: SLC27A5 or SLC27A2
   Evidence: PMID 12543708
   KEGG R04507; MetaNetX MNXR105206, MNXR108935

15. Lipid, Flip-Flop Intracellular Transport, EC 2.3.1.21
   3alpha,7alpha,12alpha-trihydroxy-5beta-cholestanate [mitochondria] -> 3alpha,7alpha,12alpha-trihydroxy-5beta-cholestanate [peroxisome]
   Evidence: PMID 12840657
   MetaNetX MNXR104803 Closed in the default model.

16. MAR01622
   3alpha,7alpha,12alpha-trihydroxy-5beta-cholestanate [cytosol] + ATP [cytosol] + H2O [cytosol] -> 3alpha,7alpha,12alpha-trihydroxy-5beta-cholestanate [peroxisome] + ADP [cytosol] + H+ [cytosol] + Pi [cytosol]
   Genes: ABCD3
   Evidence: PMID 17173541
   MetaNetX MNXR106326

17. MAR01623
   3alpha,7alpha,12alpha-trihydroxy-5beta-cholestanate [cytosol] -> 3alpha,7alpha,12alpha-trihydroxy-5beta-cholestanate [peroxisome] Closed in the default model.

18. MAR01629, EC 1.14.13.95
   25(R)THCA-CoA [cytosol] <-> 25(R)THCA-CoA [peroxisome]
   Genes: CYP8B1
   Evidence: PMID 12543708
   MetaNetX MNXR125295

19. MAR01630, EC 1.14.13.95
   25(R)THCA-CoA [cytosol] <-> 25(R)THCA-CoA [mitochondria]
   Genes: CYP8B1
   Evidence: PMID 12543708
   MetaNetX MNXR125295

20. MAR01631, EC 1.14.13.95
   25(R)THCA-CoA [cytosol] -> 25(R)THCA-CoA [endoplasmic reticulum]
   Genes: CYP8B1
   Evidence: PMID 12543708
   MetaNetX MNXR125295 Closed in the default model.

21. Postulated Transport Reaction
   25(R)THCA-CoA [endoplasmic reticulum] + ATP [endoplasmic reticulum] + H2O [endoplasmic reticulum] -> 25(R)THCA-CoA [peroxisome] + ADP [endoplasmic reticulum] + H+ [endoplasmic reticulum] + Pi [endoplasmic reticulum]
   Evidence: PMID 12543708, 17034878
   MetaNetX MNXR105424 Closed in the default model.

22. MAR01665, EC 6.2.1.7
   cholate [peroxisome] -> cholate [cytosol]
   Genes: SLC27A5 or SLC27A2
   Evidence: PMID 12543708
   MetaNetX MNXR125298

23. MAR01850
   cholate [cytosol] -> cholate [endoplasmic reticulum]
   Evidence: PMID 15975683
   MetaNetX MNXR105409 Closed in the default model.

24. MAR08658
   ATP [cytosol] + cholate [cytosol] + H2O [cytosol] -> ADP [cytosol] + cholate [extracellular] + H+ [cytosol] + Pi [cytosol]
   Genes: ABCB11 or ABCC3
   Rhea 50049, 50048; MetaNetX MNXR96698

25. MAR08659
   cholate [extracellular] + HCO3- [cytosol] -> cholate [cytosol] + HCO3- [extracellular]
   Genes: SLCO1A2 or SLCO1B3 or SLCO1B1
   MetaNetX MNXR96695 Closed in the default model.

26. MAR06060
   GSH [cytosol] + HCO3- [cytosol] + lithocholate [extracellular] <-> GSH [extracellular] + HCO3- [extracellular] + lithocholate [cytosol]
   Genes: SLCO1A2 and SLCO1B3
   Evidence: PMID 11076394, 11076396, 14579113
   MetaNetX MNXR106040

27. MAR06061
   GSH [cytosol] + HCO3- [cytosol] + taurolithocholate [extracellular] <-> GSH [extracellular] + HCO3- [extracellular] + taurolithocholate [cytosol]
   Genes: SLCO1A2 and SLCO1B3
   Evidence: PMID 11076394, 11076396, 14579113
   MetaNetX MNXR106041

28. MAR06063
   GSH [cytosol] + HCO3- [cytosol] + ursodeoxycholate [extracellular] <-> GSH [extracellular] + HCO3- [extracellular] + ursodeoxycholate [cytosol]
   Genes: SLCO1A2 and SLCO1B3
   Evidence: PMID 11076394, 11076396, 14579113
   MetaNetX MNXR106043

29. MAR06064
   GSH [cytosol] + HCO3- [cytosol] + tauroursodeoxycholate [extracellular] <-> GSH [extracellular] + HCO3- [extracellular] + tauroursodeoxycholate [cytosol]
   Genes: SLCO1A2 and SLCO1B3
   Evidence: PMID 11076394, 11076396, 14579113
   MetaNetX MNXR106044

30. MAR06097
   GSH [cytosol] + HCO3- [cytosol] + thyroxine [extracellular] <-> GSH [extracellular] + HCO3- [extracellular] + thyroxine [cytosol]
   Genes: SLCO1A2 and SLCO1B3
   Evidence: PMID 11076394, 11076396, 14579113
   MetaNetX MNXR106091

31. MAR06102
   GSH [cytosol] + HCO3- [cytosol] + prostaglandin E2 [extracellular] <-> GSH [extracellular] + HCO3- [extracellular] + prostaglandin E2 [cytosol]
   Genes: SLCO1A2 and SLCO1B3
   Evidence: PMID 11076394, 11076396, 14579113
   MetaNetX MNXR106094

32. MAR06103
   GSH [cytosol] + HCO3- [cytosol] + leukotriene C4 [extracellular] <-> GSH [extracellular] + HCO3- [extracellular] + leukotriene C4 [cytosol]
   Genes: SLCO1B1
   Evidence: PMID 11076394, 11076396, 14579113
   MetaNetX MNXR106095

33. MAR06219
   GSH [cytosol] + HCO3- [cytosol] + LTD4 [extracellular] <-> GSH [extracellular] + HCO3- [extracellular] + LTD4 [cytosol]
   Genes: SLCO2A1
   Evidence: PMID 11076394, 11076396, 14579113
   MetaNetX MNXR106211

34. MAR06220
   20-hydroxy-arachidonate [cytosol] + GSH [extracellular] + HCO3- [extracellular] -> 20-hydroxy-arachidonate [extracellular] + GSH [cytosol] + HCO3- [cytosol]
   Genes: SLCO2A1
   Evidence: PMID 11076394, 11076396, 14579113
   MetaNetX MNXR106212 Closed in the default model.

35. MAR08771
   ATP [cytosol] + GSH [cytosol] + H2O [cytosol] -> ADP [cytosol] + GSH [mitochondria] + H+ [cytosol] + Pi [cytosol]
   Rhea 29792, 29791; MetaNetX MNXR100447 Closed in the default model.

36. MAR06391
   AKG [cytosol] + GSH [mitochondria] <-> AKG [mitochondria] + GSH [cytosol]
   Genes: SLC25A11
   Evidence: PMID 15845418
   MetaNetX MNXR106328

37. MAR08022
   AKG [cytosol] + L-2-aminoadipate [mitochondria] <-> AKG [mitochondria] + L-2-aminoadipate [cytosol]
   Genes: SLC25A21
   MetaNetX MNXR94780

38. MAR04237
   2-oxoadipate [cytosol] + AKG [mitochondria] -> 2-oxoadipate [mitochondria] + AKG [cytosol]
   Genes: SLC25A21
   Evidence: PMID 14598172
   MetaNetX MNXR94819 Closed in the default model.

39. MAR06014
   AKG [cytosol] + pyruvate [extracellular] -> AKG [extracellular] + pyruvate [cytosol]
   Genes: SLC16A8 or SLC16A6 or SLC16A7 or SLC16A3 or SLC16A1 or SLC16A4 or SLC16A5
   Evidence: PMID 12739169
   MetaNetX MNXR105995 Closed in the default model.

40. MAR04933
   AKG [extracellular] + Na+ [extracellular] -> AKG [cytosol] + Na+ [cytosol]
   Genes: SLC25A19
   Evidence: PMID 11287335, 11327718
   MetaNetX MNXR95660

41. MAR06022
   acetate [extracellular] + AKG [cytosol] -> acetate [cytosol] + AKG [extracellular]
   Genes: SLC16A8 or SLC16A6 or SLC16A7 or SLC16A3 or SLC16A1 or SLC16A4 or SLC16A5
   Evidence: PMID 12739169
   MetaNetX MNXR106003 Closed in the default model.

42. MAR06001
   acetate [cytosol] + acetoacetate [extracellular] -> acetate [extracellular] + acetoacetate [cytosol]
   Genes: SLC16A8 or SLC16A6 or SLC16A7 or SLC16A3 or SLC16A1 or SLC16A4 or SLC16A5
   Evidence: PMID 12739169
   MetaNetX MNXR105982 Closed in the default model.

43. MAR04934
   acetate [extracellular] + Na+ [extracellular] -> acetate [cytosol] + Na+ [cytosol]
   Evidence: PMID 12107270, 12739169, 12829793, 17245649, 18375207, 8476015, 8557697, 9786900
   MetaNetX MNXR95430 Closed in the default model.

44. MAR06015
   acetate [cytosol] + pyruvate [extracellular] <-> acetate [extracellular] + pyruvate [cytosol]
   Genes: SLC16A8 or SLC16A6 or SLC16A7 or SLC16A3 or SLC16A1 or SLC16A4 or SLC16A5
   Evidence: PMID 12739169
   MetaNetX MNXR105996

45. MAR04935
   acetate [extracellular] + H+ [extracellular] -> acetate [cytosol] + H+ [cytosol]
   Genes: SLC16A8 or SLC16A6 or SLC16A7 or SLC16A3 or SLC16A1 or SLC16A4 or SLC16A5
   Evidence: PMID 12107270, 12739169, 12829793, 17173541, 17245649, 18305372, 18375207, 8476015, 8557697, 9651205, 9786900
   MetaNetX MNXR95429 Closed in the default model.

46. MAR06031
   acetate [cytosol] + formate [extracellular] -> acetate [extracellular] + formate [cytosol]
   Genes: SLC16A8 or SLC16A6 or SLC16A7 or SLC16A3 or SLC16A1 or SLC16A4 or SLC16A5
   Evidence: PMID 12739169
   MetaNetX MNXR106012 Closed in the default model.

47. MAR06008
   2-hydroxybutyrate [cytosol] + acetate [extracellular] -> 2-hydroxybutyrate [extracellular] + acetate [cytosol]
   Genes: SLC16A8 or SLC16A6 or SLC16A7 or SLC16A3 or SLC16A1 or SLC16A4 or SLC16A5
   Evidence: PMID 12739169
   MetaNetX MNXR105989 Closed in the default model.

48. MAR06054
   (R)-3-hydroxybutanoate [cytosol] + 2-hydroxybutyrate [extracellular] -> (R)-3-hydroxybutanoate [extracellular] + 2-hydroxybutyrate [cytosol]
   Genes: SLC16A8 or SLC16A6 or SLC16A7 or SLC16A3 or SLC16A1 or SLC16A4 or SLC16A5
   Evidence: PMID 12739169
   MetaNetX MNXR106035 Closed in the default model.

49. MAR05018
   (R)-3-hydroxybutanoate [extracellular] + H+ [extracellular] -> (R)-3-hydroxybutanoate [cytosol] + H+ [cytosol]
   Genes: SLC16A8 or SLC16A6 or SLC16A7 or SLC16A3 or SLC16A1 or SLC16A4 or SLC16A5
   Evidence: PMID 12739169, 18305372
   MetaNetX MNXR96249 Closed in the default model.

50. MAR06021
   (R)-3-hydroxybutanoate [cytosol] + pyruvate [extracellular] -> (R)-3-hydroxybutanoate [extracellular] + pyruvate [cytosol]
   Genes: SLC16A8 or SLC16A6 or SLC16A7 or SLC16A3 or SLC16A1 or SLC16A4 or SLC16A5
   Evidence: PMID 12739169
   MetaNetX MNXR106002 Closed in the default model.

51. MAR06029
   (R)-3-hydroxybutanoate [cytosol] + AKG [extracellular] <-> (R)-3-hydroxybutanoate [extracellular] + AKG [cytosol]
   Genes: SLC16A8 or SLC16A6 or SLC16A7 or SLC16A3 or SLC16A1 or SLC16A4 or SLC16A5
   Evidence: PMID 12739169
   MetaNetX MNXR106010

52. MAR06023
   AKG [cytosol] + formate [extracellular] -> AKG [extracellular] + formate [cytosol]
   Genes: SLC16A8 or SLC16A6 or SLC16A7 or SLC16A3 or SLC16A1 or SLC16A4 or SLC16A5
   Evidence: PMID 12739169
   MetaNetX MNXR106004 Closed in the default model.

53. MAR05992
   AKG [extracellular] + 3 Na+ [extracellular] -> AKG [cytosol] + 3 Na+ [cytosol]
   Genes: SLC13A3
   Evidence: PMID 12739168, 12915942
   MetaNetX MNXR95662 Closed in the default model.

54. MAR06024
   AKG [cytosol] + propanoate [extracellular] <-> AKG [extracellular] + propanoate [cytosol]
   Genes: SLC16A8 or SLC16A6 or SLC16A7 or SLC16A3 or SLC16A1 or SLC16A4 or SLC16A5
   Evidence: PMID 12739169
   MetaNetX MNXR106005

55. MAR06025
   acetoacetate [extracellular] + AKG [cytosol] <-> acetoacetate [cytosol] + AKG [extracellular]
   Genes: SLC16A8 or SLC16A6 or SLC16A7 or SLC16A3 or SLC16A1 or SLC16A4 or SLC16A5
   Evidence: PMID 12739169
   MetaNetX MNXR106006

56. MAR06000
   acetoacetate [cytosol] + pyruvate [extracellular] -> acetoacetate [extracellular] + pyruvate [cytosol]
   Genes: SLC16A8 or SLC16A6 or SLC16A7 or SLC16A3 or SLC16A1 or SLC16A4 or SLC16A5
   Evidence: PMID 12739169
   MetaNetX MNXR105475 Closed in the default model.

57. MAR04976
   acetoacetate [extracellular] + H+ [extracellular] -> acetoacetate [cytosol] + H+ [cytosol]
   Genes: SLC16A8 or SLC16A6 or SLC16A7 or SLC16A3 or SLC16A1 or SLC16A4 or SLC16A5
   Evidence: PMID 12107270, 12739169, 12829793, 17173541, 17245649, 18305372, 18375207, 8476015, 8557697, 9786900
   MetaNetX MNXR95207 Closed in the default model.

58. MAR06002
   acetoacetate [cytosol] + formate [extracellular] -> acetoacetate [extracellular] + formate [cytosol]
   Genes: SLC16A8 or SLC16A6 or SLC16A7 or SLC16A3 or SLC16A1 or SLC16A4 or SLC16A5
   Evidence: PMID 12739169
   MetaNetX MNXR105983 Closed in the default model.

59. MAR06004
   acetoacetate [extracellular] + L-lactate [cytosol] -> acetoacetate [cytosol] + L-lactate [extracellular]
   Genes: SLC16A8 or SLC16A6 or SLC16A7 or SLC16A3 or SLC16A1 or SLC16A4 or SLC16A5
   Evidence: PMID 12739169
   MetaNetX MNXR105985 Closed in the default model.

60. MAR06003
   acetoacetate [cytosol] + propanoate [extracellular] -> acetoacetate [extracellular] + propanoate [cytosol]
   Genes: SLC16A8 or SLC16A6 or SLC16A7 or SLC16A3 or SLC16A1 or SLC16A4 or SLC16A5
   Evidence: PMID 12739169
   MetaNetX MNXR105984 Closed in the default model.

61. MAR06006
   2-hydroxybutyrate [cytosol] + acetoacetate [extracellular] -> 2-hydroxybutyrate [extracellular] + acetoacetate [cytosol]
   Genes: SLC16A8 or SLC16A6 or SLC16A7 or SLC16A3 or SLC16A1 or SLC16A4 or SLC16A5
   Evidence: PMID 12739169
   MetaNetX MNXR105987 Closed in the default model.

62. MAR08075
   2-hydroxybutyrate [extracellular] + H+ [extracellular] -> 2-hydroxybutyrate [cytosol] + H+ [cytosol]
   Genes: SLC16A7 or SLC16A3 or SLC16A1
   MetaNetX MNXR94797

63. MAR06007
   2-hydroxybutyrate [cytosol] + pyruvate [extracellular] -> 2-hydroxybutyrate [extracellular] + pyruvate [cytosol]
   Genes: SLC16A8 or SLC16A6 or SLC16A7 or SLC16A3 or SLC16A1 or SLC16A4 or SLC16A5
   Evidence: PMID 12739169
   MetaNetX MNXR105988 Closed in the default model.

64. MAR06016
   formate [cytosol] + pyruvate [extracellular] <-> formate [extracellular] + pyruvate [cytosol]
   Genes: SLC16A8 or SLC16A6 or SLC16A7 or SLC16A3 or SLC16A1 or SLC16A4 or SLC16A5
   Evidence: PMID 12739169
   MetaNetX MNXR105997

65. MAR06009
   2-hydroxybutyrate [cytosol] + formate [extracellular] -> 2-hydroxybutyrate [extracellular] + formate [cytosol]
   Genes: SLC16A8 or SLC16A6 or SLC16A7 or SLC16A3 or SLC16A1 or SLC16A4 or SLC16A5
   Evidence: PMID 12739169
   MetaNetX MNXR105990 Closed in the default model.

66. MAR06037
   formate [cytosol] + propanoate [extracellular] -> formate [extracellular] + propanoate [cytosol]
   Genes: SLC16A8 or SLC16A6 or SLC16A7 or SLC16A3 or SLC16A1 or SLC16A4 or SLC16A5
   Evidence: PMID 12739169
   MetaNetX MNXR106018 Closed in the default model.

67. MAR06038
   formate [extracellular] + L-lactate [cytosol] -> formate [cytosol] + L-lactate [extracellular]
   Genes: SLC16A8 or SLC16A6 or SLC16A7 or SLC16A3 or SLC16A1 or SLC16A4 or SLC16A5
   Evidence: PMID 12739169
   MetaNetX MNXR106019 Closed in the default model.

68. MAR06040
   formate [cytosol] + retinoate [extracellular] <-> formate [extracellular] + retinoate [cytosol]
   Genes: SLC16A8 or SLC16A6 or SLC16A7 or SLC16A3 or SLC16A1 or SLC16A4 or SLC16A5
   Evidence: PMID 12739169
   MetaNetX MNXR106021

69. MAR06039
   butyrate [cytosol] + formate [extracellular] -> butyrate [extracellular] + formate [cytosol]
   Genes: SLC16A8 or SLC16A6 or SLC16A7 or SLC16A3 or SLC16A1 or SLC16A4 or SLC16A5
   Evidence: PMID 12739169
   MetaNetX MNXR106020 Closed in the default model.

70. MAR00155
   butyrate [extracellular] -> butyrate [cytosol]
   Genes: SLC27A6 or FABP3 or SLC27A1 or CD36 or SLC27A3 or FABP2 or FABP1 or FABP7 or FABP5 or SLC27A4 or FABP6 or FABP4 or FABP12 or FABP9 Closed in the default model.

71. MAR06019
   butyrate [cytosol] + pyruvate [extracellular] -> butyrate [extracellular] + pyruvate [cytosol]
   Genes: SLC16A8 or SLC16A6 or SLC16A7 or SLC16A3 or SLC16A1 or SLC16A4 or SLC16A5
   Evidence: PMID 12739169
   MetaNetX MNXR106000 Closed in the default model.

72. MAR06012
   2-hydroxybutyrate [cytosol] + butyrate [extracellular] -> 2-hydroxybutyrate [extracellular] + butyrate [cytosol]
   Genes: SLC16A8 or SLC16A6 or SLC16A7 or SLC16A3 or SLC16A1 or SLC16A4 or SLC16A5
   Evidence: PMID 12739169
   MetaNetX MNXR105993 Closed in the default model.

73. MAR06043
   butyrate [cytosol] + propanoate [extracellular] -> butyrate [extracellular] + propanoate [cytosol]
   Genes: SLC16A8 or SLC16A6 or SLC16A7 or SLC16A3 or SLC16A1 or SLC16A4 or SLC16A5
   Evidence: PMID 12739169
   MetaNetX MNXR106024 Closed in the default model.

74. MAR06027
   AKG [cytosol] + butyrate [extracellular] -> AKG [extracellular] + butyrate [cytosol]
   Genes: SLC16A8 or SLC16A6 or SLC16A7 or SLC16A3 or SLC16A1 or SLC16A4 or SLC16A5
   Evidence: PMID 12739169
   MetaNetX MNXR106008 Closed in the default model.

75. MAR06030
   2-hydroxybutyrate [cytosol] + AKG [extracellular] -> 2-hydroxybutyrate [extracellular] + AKG [cytosol]
   Genes: SLC16A8 or SLC16A6 or SLC16A7 or SLC16A3 or SLC16A1 or SLC16A4 or SLC16A5
   Evidence: PMID 12739169
   MetaNetX MNXR106011 Closed in the default model.

76. MAR06026
   AKG [cytosol] + L-lactate [extracellular] -> AKG [extracellular] + L-lactate [cytosol]
   Genes: SLC16A8 or SLC16A6 or SLC16A7 or SLC16A3 or SLC16A1 or SLC16A4 or SLC16A5
   Evidence: PMID 12739169
   MetaNetX MNXR106007 Closed in the default model.

77. Transport of Kynurenic Acid
   AKG [cytosol] + 4-hydroxy-2-quinolinecarboxylic acid [extracellular] <-> 4-hydroxy-2-quinolinecarboxylic acid [cytosol] + AKG [extracellular]
   Genes: SLC22A8 or SLC22A6

78. Transport of 2-Oxoadipate by Alpha-Ketoglutarate Antiport, EC 3.1.1.4
   2-oxoadipate [cytosol] + AKG [extracellular] -> AKG [cytosol] + 2-oxoadipate [extracellular] Closed in the default model.

79. MAR06028
   AKG [cytosol] + retinoate [extracellular] -> AKG [extracellular] + retinoate [cytosol]
   Genes: SLC16A8 or SLC16A6 or SLC16A7 or SLC16A3 or SLC16A1 or SLC16A4 or SLC16A5
   Evidence: PMID 12739169
   MetaNetX MNXR106009 Closed in the default model.

80. Transport of Homovanillate by Oat3
   AKG [extracellular] + homovanillate [cytosol] <-> AKG [cytosol] + homovanillate [extracellular]
   Genes: SLC22A8
   Evidence: PMID 11967025, 12679720, 21865262

81. MAR09623
   AKG [cytosol] + dehydroepiandrosterone sulfate [extracellular] -> AKG [extracellular] + dehydroepiandrosterone sulfate [cytosol]
   Genes: SLC22A7 or SLC22A11 Closed in the default model.

82. Transport of 3-Hydroxy-Glutarate, Extracellular, Antiport
   AKG [extracellular] + 3-Hydroxy-Glutarate [cytosol] <-> AKG [cytosol] + 3-Hydroxy-Glutarate [extracellular]
   Genes: SLC22A8

83. MAR09624
   AKG [cytosol] + estrone 3-sulfate [extracellular] -> AKG [extracellular] + estrone 3-sulfate [cytosol]
   Genes: SLC22A7 or SLC22A11 Closed in the default model.

84. Transport of 2-Hydroxy-Glutarate, Extracellular, Antiport
   AKG [extracellular] + 2-Hydroxy-Glutarate [cytosol] -> AKG [cytosol] + 2-Hydroxy-Glutarate [extracellular]
   Genes: SLC22A8 Closed in the default model.

85. MAR04851
   AKG [cytosol] + succinate [mitochondria] -> AKG [mitochondria] + succinate [cytosol]
   Genes: SLC25A10
   Evidence: PMID 14598172, 17173541, 18406340, 10585886, 4424886, 4441366, 5099217, 8329439
   MetaNetX MNXR105393 Closed in the default model.

86. MAR04852
   AKG [cytosol] + malate [mitochondria] <-> AKG [mitochondria] + malate [cytosol]
   Genes: SLC25A11
   Evidence: PMID 14598172, 17173541, 18406340, 10585886, 4424886, 4441366, 5099217, 8329439
   MetaNetX MNXR95659

87. MAR06286
   AKG [mitochondria] + citrate [cytosol] + H+ [cytosol] -> AKG [cytosol] + citrate [mitochondria] + H+ [mitochondria]
   Genes: SLC25A1
   Evidence: PMID 14598172
   MetaNetX MNXR106262

88. MAR06330
   AKG [cytosol] + Pi [mitochondria] -> AKG [mitochondria] + Pi [cytosol]
   Genes: SLC25A10
   Evidence: PMID 14598172, 10585886, 4424886, 4441366, 5099217, 8329439
   MetaNetX MNXR106292 Closed in the default model.

89. MAR06289
   AKG [mitochondria] + H+ [cytosol] + isocitrate [cytosol] -> AKG [cytosol] + H+ [mitochondria] + isocitrate [mitochondria]
   Genes: SLC25A1
   Evidence: PMID 14598172
   MetaNetX MNXR106265

90. MAR00713
   AKG [cytosol] + isocitrate [peroxisome] -> AKG [peroxisome] + isocitrate [cytosol]
   Genes: HIF1A
   Evidence: PMID 16919238, 14598172, 18406340, 8132483, 16919238, 17173541
   MetaNetX MNXR95658

91. MAR04972
   citrate [cytosol] + isocitrate [mitochondria] <-> citrate [mitochondria] + isocitrate [cytosol]
   Genes: SLC25A1
   Evidence: PMID 14598172
   MetaNetX MNXR96755

92. MAR04964
   citrate [mitochondria] + H+ [mitochondria] + malate [cytosol] -> citrate [cytosol] + H+ [cytosol] + malate [mitochondria]
   Genes: SLC25A1
   Evidence: PMID 14598172, 18406340, 8132483, 16919238, 17173541
   MetaNetX MNXR96753

93. MAR04971
   citrate [mitochondria] + PEP [cytosol] <-> citrate [cytosol] + PEP [mitochondria]
   Genes: SLC25A1
   Evidence: PMID 14598172
   MetaNetX MNXR96754

94. MAR06276
   cis-aconitate [cytosol] + citrate [mitochondria] <-> cis-aconitate [mitochondria] + citrate [cytosol]
   Genes: SLC25A1
   Evidence: PMID 14598172
   MetaNetX MNXR106253

95. MAR06277
   cis-aconitate [cytosol] + isocitrate [mitochondria] <-> cis-aconitate [mitochondria] + isocitrate [cytosol]
   Genes: SLC25A1
   Evidence: PMID 14598172
   MetaNetX MNXR106254

96. MAR06298
   cis-aconitate [mitochondria] + PEP [cytosol] <-> cis-aconitate [cytosol] + PEP [mitochondria]
   Genes: SLC25A1
   Evidence: PMID 14598172
   MetaNetX MNXR106274

97. MAR06293
   AKG [mitochondria] + cis-aconitate [cytosol] + H+ [cytosol] -> AKG [cytosol] + cis-aconitate [mitochondria] + H+ [mitochondria]
   Genes: SLC25A1
   Evidence: PMID 14598172
   MetaNetX MNXR106269

98. MAR07797
   AKG [cytosol] -> AKG [peroxisome]
   MetaNetX MNXR95663 Closed in the default model.

99. Mitochondrial Carrier (Mc) Tcdb:2.A.29.7.2
   AKG [cytosol] + isocitrate [mitochondria] <-> AKG [mitochondria] + isocitrate [cytosol]
   Genes: SLC25A1
   Evidence: PMID 14598172, 16919238, 17173541, 18406340, 8132483
   MetaNetX MNXR95658

100. Mitochondrial Carrier (Mc) Tcdb:2.A.29.7.2
   AKG [cytosol] + citrate [mitochondria] <-> AKG [mitochondria] + citrate [cytosol]
   Genes: SLC25A1
   Evidence: PMID 14598172, 16919238, 17173541, 18406340, 8132483
   MetaNetX MNXR95654

101. Mitochondrial Carrier (Mc) Tcdb:2.A.29.7.2
   AKG [cytosol] + cis-aconitate [mitochondria] <-> AKG [mitochondria] + cis-aconitate [cytosol]
   Genes: SLC25A1
   Evidence: PMID 14598172, 16919238, 17173541, 18406340, 8132483
   MetaNetX MNXR106258

102. MAR06294
   cis-aconitate [cytosol] + H+ [cytosol] + succinate [mitochondria] -> cis-aconitate [mitochondria] + H+ [mitochondria] + succinate [cytosol]
   Genes: SLC25A1
   Evidence: PMID 14598172
   MetaNetX MNXR106270

103. Mitochondrial Carrier (Mc) Tcdb:2.A.29.7.2
   cis-aconitate [mitochondria] + succinate [cytosol] <-> cis-aconitate [cytosol] + succinate [mitochondria]
   Genes: SLC25A1
   Evidence: PMID 14598172, 16919238, 17173541, 18406340, 8132483
   MetaNetX MNXR106259

104. MAR06295
   cis-aconitate [cytosol] + H+ [cytosol] + malate [mitochondria] -> cis-aconitate [mitochondria] + H+ [mitochondria] + malate [cytosol]
   Genes: SLC25A1
   Evidence: PMID 14598172
   MetaNetX MNXR106271

105. Mitochondrial Carrier (Mc) Tcdb:2.A.29.7.2
   cis-aconitate [mitochondria] + malate [cytosol] <-> cis-aconitate [cytosol] + malate [mitochondria]
   Genes: SLC25A1
   Evidence: PMID 14598172, 16919238, 17173541, 18406340, 8132483
   MetaNetX MNXR106260

106. MAR06296
   cis-aconitate [cytosol] + H+ [cytosol] + oxalate [mitochondria] -> cis-aconitate [mitochondria] + H+ [mitochondria] + oxalate [cytosol]
   Genes: SLC25A1
   Evidence: PMID 14598172
   MetaNetX MNXR106272

107. Mitochondrial Carrier (Mc) Tcdb:2.A.29.7.2
   cis-aconitate [mitochondria] + oxalate [cytosol] <-> cis-aconitate [cytosol] + oxalate [mitochondria]
   Genes: SLC25A1
   Evidence: PMID 14598172, 16919238, 17173541, 18406340, 8132483
   MetaNetX MNXR106261

108. Transport of Cis-Aconitate, Extracellular
   cis-aconitate [cytosol] + 3 Na+ [cytosol] -> 3 Na+ [extracellular] + cis-aconitate [extracellular] Closed in the default model.

109. MAR06288
   citrate [cytosol] + H+ [cytosol] + oxalate [mitochondria] -> citrate [mitochondria] + H+ [mitochondria] + oxalate [cytosol]
   Genes: SLC25A1
   Evidence: PMID 14598172
   MetaNetX MNXR106264

110. MAR04957
   citrate [mitochondria] -> citrate [cytosol] Closed in the default model.

111. MAR06287
   citrate [cytosol] + H+ [cytosol] + succinate [mitochondria] -> citrate [mitochondria] + H+ [mitochondria] + succinate [cytosol]
   Genes: SLC25A1
   Evidence: PMID 14598172
   MetaNetX MNXR106263

112. Citrate Transport, Mitochondrial, EC 4.2.1.56
   citrate [cytosol] + malate [mitochondria] <-> citrate [mitochondria] + malate [cytosol]
   Genes: SLC25A1
   Evidence: PMID 14598172
   MetaNetX MNXR96753

113. Mitochondrial Carrier (Mc) Tcdb:2.A.29.7.2
   citrate [cytosol] + succinate [mitochondria] <-> citrate [mitochondria] + succinate [cytosol]
   Genes: SLC25A1
   Evidence: PMID 14598172, 16919238, 17173541, 18406340, 8132483
   Rhea 28838, 28835; MetaNetX MNXR96752

114. Mitochondrial Carrier (Mc) Tcdb:2.A.29.7.2
   citrate [mitochondria] + oxalate [cytosol] <-> citrate [cytosol] + oxalate [mitochondria]
   Genes: SLC25A1
   Evidence: PMID 14598172, 16919238, 17173541, 18406340, 8132483
   MetaNetX MNXR106255

115. MAR06292
   H+ [cytosol] + isocitrate [cytosol] + oxalate [mitochondria] -> H+ [mitochondria] + isocitrate [mitochondria] + oxalate [cytosol]
   Genes: SLC25A1
   Evidence: PMID 14598172
   MetaNetX MNXR106268

116. MAR06297
   isocitrate [mitochondria] + PEP [cytosol] <-> isocitrate [cytosol] + PEP [mitochondria]
   Genes: SLC25A1
   Evidence: PMID 14598172
   MetaNetX MNXR106273

117. MAR06290
   H+ [cytosol] + isocitrate [cytosol] + succinate [mitochondria] -> H+ [mitochondria] + isocitrate [mitochondria] + succinate [cytosol]
   Genes: SLC25A1
   Evidence: PMID 14598172
   MetaNetX MNXR106266

118. Mitochondrial Carrier (Mc) Tcdb:2.A.29.7.2
   isocitrate [mitochondria] + malate [cytosol] <-> isocitrate [cytosol] + malate [mitochondria]
   Genes: SLC25A1
   Evidence: PMID 14598172, 16919238, 17173541, 18406340, 8132483
   MetaNetX MNXR101344

119. MAR06291
   H+ [cytosol] + isocitrate [cytosol] + malate [mitochondria] -> H+ [mitochondria] + isocitrate [mitochondria] + malate [cytosol]
   Genes: SLC25A1
   Evidence: PMID 14598172
   MetaNetX MNXR106267

120. Mitochondrial Carrier (Mc) Tcdb:2.A.29.7.2
   isocitrate [mitochondria] + succinate [cytosol] <-> isocitrate [cytosol] + succinate [mitochondria]
   Genes: SLC25A1
   Evidence: PMID 14598172, 16919238, 17173541, 18406340, 8132483
   MetaNetX MNXR106256

121. MAR06986
   isocitrate [cytosol] <-> isocitrate [peroxisome]

122. Mitochondrial Carrier (Mc) Tcdb:2.A.29.7.2
   isocitrate [mitochondria] + oxalate [cytosol] <-> isocitrate [cytosol] + oxalate [mitochondria]
   Genes: SLC25A1
   Evidence: PMID 14598172, 16919238, 17173541, 18406340, 8132483
   MetaNetX MNXR106257

123. Transport of Isocitrate
   isocitrate [extracellular] <-> isocitrate [cytosol]

124. MAR04854
   fumarate [cytosol] + succinate [mitochondria] -> fumarate [mitochondria] + succinate [cytosol]
   Genes: SLC25A10
   Evidence: PMID 14598172, 17173541, 18406340, 10585886, 4424886, 4441366, 5099217, 8329439
   Rhea 29326, 29323; MetaNetX MNXR104633 Closed in the default model.

125. MAR04855
   fumarate [cytosol] + malate [mitochondria] <-> fumarate [mitochondria] + malate [cytosol]
   Genes: SLC25A11
   Evidence: PMID 14598172, 17173541, 18406340, 10585886, 4424886, 4441366, 5099217, 8329439
   MetaNetX MNXR105394

126. MAR04865
   malate [cytosol] + Pi [mitochondria] -> malate [mitochondria] + Pi [cytosol]
   Genes: SLC25A10
   Evidence: PMID 14598172, 10585886, 4424886, 4441366, 5099217, 8329439
   MetaNetX MNXR101374 Closed in the default model.

127. MAR03949
   malate [mitochondria] + OAA [cytosol] -> malate [cytosol] + OAA [mitochondria]
   MetaNetX MNXR101346 Closed in the default model.

128. MAR04867
   malate [cytosol] + sulfate [mitochondria] -> malate [mitochondria] + sulfate [cytosol]
   Genes: SLC25A10
   Evidence: PMID 14598172, 10585886, 4424886, 4441366, 5099217, 8329439
   MetaNetX MNXR101349 Closed in the default model.

129. MAR01913
   2 ATP [cytosol] + 2 H2O [cytosol] + sulfate [cytosol] -> 2 ADP [cytosol] + 2 H+ [cytosol] + 2 Pi [cytosol] + sulfate [extracellular]
   Evidence: PMID 15297262
   MetaNetX MNXR105437 Closed in the default model.

130. MAR01914
   HCO3- [cytosol] + sulfate [extracellular] -> HCO3- [extracellular] + sulfate [cytosol]
   Genes: SLC26A3 or SLC26A8 or SLC26A1 or SLC26A7 or SLC26A2 or SLC26A9 or SLC26A11
   Evidence: PMID 12759755 Closed in the default model.

131. MAR06068
   glutathionyl-leukotriene C4 [cytosol] + HCO3- [cytosol] + lithocholate [extracellular] <-> glutathionyl-leukotriene C4 [extracellular] + HCO3- [extracellular] + lithocholate [cytosol]
   Genes: SLCO1A2 and SLCO1B3
   Evidence: PMID 11076394, 11076396, 14579113
   MetaNetX MNXR106063

132. MAR06142
   20-hydroxy-arachidonate [cytosol] + glutathionyl-leukotriene C4 [extracellular] + HCO3- [extracellular] -> 20-hydroxy-arachidonate [extracellular] + glutathionyl-leukotriene C4 [cytosol] + HCO3- [cytosol]
   Genes: SLCO1B1
   Evidence: PMID 14579113, 11076396
   MetaNetX MNXR106133 Closed in the default model.

133. MAR01898
   glutathionyl-leukotriene C4 [cytosol] + HCO3- [cytosol] + noradrenaline [extracellular] -> glutathionyl-leukotriene C4 [extracellular] + HCO3- [extracellular] + noradrenaline [cytosol]
   Genes: SLC7A9 or SLCO1A2 or SLCO1B3
   Evidence: PMID 14579113
   MetaNetX MNXR106300 Closed in the default model.

134. MAR06145
   glutathionyl-leukotriene C4 [cytosol] + HCO3- [cytosol] + thromboxane B2 [extracellular] <-> glutathionyl-leukotriene C4 [extracellular] + HCO3- [extracellular] + thromboxane B2 [cytosol]
   Genes: SLCO1B1
   Evidence: PMID 14579113, 11076396
   MetaNetX MNXR106136

135. MAR06069
   HCO3- [cytosol] + lithocholate [extracellular] + S-glutathionyl-2-4-dinitrobenzene [cytosol] <-> HCO3- [extracellular] + lithocholate [cytosol] + S-glutathionyl-2-4-dinitrobenzene [extracellular]
   Genes: SLCO1A2 and SLCO1B3
   Evidence: PMID 11076394, 11076396, 14579113
   MetaNetX MNXR106064

136. MAR06070
   HCO3- [cytosol] + lithocholate [extracellular] + S-glutathionyl-ethacrynic acid [cytosol] <-> HCO3- [extracellular] + lithocholate [cytosol] + S-glutathionyl-ethacrynic acid [extracellular]
   Genes: SLCO1A2 and SLCO1B3
   Evidence: PMID 11076394, 11076396, 14579113
   MetaNetX MNXR106065

137. MAR06075
   glycolithocholate [extracellular] + HCO3- [cytosol] + S-glutathionyl-2-4-dinitrobenzene [cytosol] <-> glycolithocholate [cytosol] + HCO3- [extracellular] + S-glutathionyl-2-4-dinitrobenzene [extracellular]
   Genes: SLCO1A2 and SLCO1B3
   Evidence: PMID 11076394, 11076396, 14579113
   MetaNetX MNXR106070

138. MAR06087
   HCO3- [cytosol] + S-glutathionyl-2-4-dinitrobenzene [cytosol] + sulfoglycolithocholate [extracellular] <-> HCO3- [extracellular] + S-glutathionyl-2-4-dinitrobenzene [extracellular] + sulfoglycolithocholate [cytosol]
   Genes: SLCO1A2 and SLCO1B3
   Evidence: PMID 11076394, 11076396, 14579113
   MetaNetX MNXR106082

139. MAR06109
   bilirubin [extracellular] + HCO3- [cytosol] + S-glutathionyl-2-4-dinitrobenzene [cytosol] <-> bilirubin [cytosol] + HCO3- [extracellular] + S-glutathionyl-2-4-dinitrobenzene [extracellular]
   Genes: SLCO1A2 and SLCO1B3
   Evidence: PMID 14579113, 11076396
   MetaNetX MNXR106101

140. MAR04765
   bilirubin [cytosol] <-> bilirubin [endoplasmic reticulum]
   Evidence: PMID 12883891, 12856180, 11023036, 1554704, 18021224, 4553030, 793184, 8725559, 8781017, 12739169
   MetaNetX MNXR96262

141. MAR05004
   bilirubin [cytosol] + Na+ [cytosol] -> bilirubin [endoplasmic reticulum] + Na+ [endoplasmic reticulum]
   Genes: CP
   Evidence: PMID 11023036, 1554704, 18021224, 4553030, 8725559
   MetaNetX MNXR105407 Closed in the default model.

142. MAR06143
   20-hydroxy-arachidonate [cytosol] + HCO3- [extracellular] + S-glutathionyl-2-4-dinitrobenzene [extracellular] -> 20-hydroxy-arachidonate [extracellular] + HCO3- [cytosol] + S-glutathionyl-2-4-dinitrobenzene [cytosol]
   Genes: SLCO1B1
   Evidence: PMID 14579113, 11076396
   MetaNetX MNXR106134 Closed in the default model.

143. MAR01878
   HCO3- [cytosol] + taurocholate [extracellular] -> HCO3- [extracellular] + taurocholate [cytosol]
   Genes: SLCO1A2 or SLCO4A1 or SLCO1B3 or SLCO1B1
   MetaNetX MNXR104742 Closed in the default model.

144. MAR06144
   20-hydroxy-arachidonate [cytosol] + HCO3- [extracellular] + S-glutathionyl-ethacrynic acid [extracellular] -> 20-hydroxy-arachidonate [extracellular] + HCO3- [cytosol] + S-glutathionyl-ethacrynic acid [cytosol]
   Genes: SLCO1B1
   Evidence: PMID 14579113, 11076396
   MetaNetX MNXR106135 Closed in the default model.

145. MAR01899
   HCO3- [cytosol] + noradrenaline [extracellular] + S-glutathionyl-2-4-dinitrobenzene [cytosol] -> HCO3- [extracellular] + noradrenaline [cytosol] + S-glutathionyl-2-4-dinitrobenzene [extracellular]
   Genes: SLC7A9 or SLCO1A2 or SLCO1B3
   Evidence: PMID 14579113
   MetaNetX MNXR106301 Closed in the default model.

146. MAR06167
   HCO3- [cytosol] + prostaglandin A2 [extracellular] + S-glutathionyl-2-4-dinitrobenzene [cytosol] <-> HCO3- [extracellular] + prostaglandin A2 [cytosol] + S-glutathionyl-2-4-dinitrobenzene [extracellular]
   Genes: SLCO1B1
   Evidence: PMID 14579113, 11076396
   MetaNetX MNXR106158

147. MAR06185
   HCO3- [cytosol] + prostaglandin D2 [extracellular] + S-glutathionyl-2-4-dinitrobenzene [cytosol] <-> HCO3- [extracellular] + prostaglandin D2 [cytosol] + S-glutathionyl-2-4-dinitrobenzene [extracellular]
   Genes: SLCO1B1
   Evidence: PMID 14579113, 11076396
   MetaNetX MNXR106176

148. MAR06198
   HCO3- [cytosol] + prostaglandin F1alpha [extracellular] + S-glutathionyl-ethacrynic acid [cytosol] <-> HCO3- [extracellular] + prostaglandin F1alpha [cytosol] + S-glutathionyl-ethacrynic acid [extracellular]
   Genes: SLCO1B1
   Evidence: PMID 14579113, 11076396
   MetaNetX MNXR106189

149. MAR06223
   GSH [cytosol] + HCO3- [cytosol] + leukotriene F4 [extracellular] <-> GSH [extracellular] + HCO3- [extracellular] + leukotriene F4 [cytosol]
   Genes: SLCO2A1
   Evidence: PMID 11076394, 11076396, 14579113
   MetaNetX MNXR106215

150. MAR06227
   GSH [cytosol] + HCO3- [cytosol] + prostaglandin B2 [extracellular] <-> GSH [extracellular] + HCO3- [extracellular] + prostaglandin B2 [cytosol]
   Genes: SLCO2A1
   Evidence: PMID 11076394, 11076396, 14579113
   MetaNetX MNXR106219

151. MAR06236
   GSH [cytosol] + HCO3- [cytosol] + prostaglandin F2alpha [extracellular] <-> GSH [extracellular] + HCO3- [extracellular] + prostaglandin F2alpha [cytosol]
   Genes: SLCO2A1
   Evidence: PMID 11076394, 11076396, 14579113
   MetaNetX MNXR106228

152. Bicarbonate Transport (HCl/ (Hcl/NaHCO3 Exchange)
   chloride [cytosol] + H+ [cytosol] + HCO3- [extracellular] + Na+ [extracellular] <-> chloride [extracellular] + H+ [extracellular] + HCO3- [cytosol] + Na+ [cytosol]
   Genes: SLC4A8 or SLC4A10
   Evidence: PMID 14722772
   MetaNetX MNXR101904

153. MAR04956
   2 chloride [extracellular] + K+ [extracellular] + Na+ [extracellular] -> 2 chloride [cytosol] + K+ [cytosol] + Na+ [cytosol]
   Genes: SLC12A2 or SLC12A1
   Evidence: PMID 12739168, 8640224
   MetaNetX MNXR101968

154. MAR05990
   chloride [cytosol] + K+ [cytosol] -> chloride [extracellular] + K+ [extracellular]
   Genes: SLC12A7 or SLC12A4 or SLC12A5 or SLC12A6
   Evidence: PMID 12739168, 8663127
   MetaNetX MNXR100930 Closed in the default model.

155. MAR05454
   chloride [extracellular] + 2 Na+ [extracellular] + taurine [extracellular] -> chloride [cytosol] + 2 Na+ [cytosol] + taurine [cytosol]
   Genes: SLC6A6
   Evidence: PMID 12719981 Closed in the default model.

156. Betaine Transport by Bgt
   betaine [extracellular] + chloride [extracellular] + Na+ [extracellular] <-> betaine [cytosol] + chloride [cytosol] + Na+ [cytosol]
   Genes: SLC6A12